One subsystem of C_beijerinckii_13821 (DriesClose/Validation-PaRMMoSaHN), a genome-scale metabolic model of an organism or community that the file does not name: 22 reactions and 1 gene.

1. ATP:cytidine 5'-phosphotransferase, EC 2.7.1.48
   ATP + Cytidine → H+ + ADP + CMP  (cytosol)
   Genes: EGBHEG_21690
   KEGG R00513; MetaNetX MNXR97041

2. UTP:cytidine 5'-phosphotransferase, EC 2.7.1.48
   UTP + Cytidine → H+ + UDP + CMP  (cytosol)
   Genes: EGBHEG_21690
   KEGG R00516; MetaNetX MNXR105173

3. GTP:cytidine 5'-phosphotransferase, EC 2.7.1.48
   GTP + Cytidine → H+ + GDP + CMP  (cytosol)
   Genes: EGBHEG_21690
   KEGG R00517; MetaNetX MNXR97042

4. ITP:cytidine 5'-phosphotransferase, EC 2.7.1.48
   Cytidine + ITP → H+ + CMP + IDP  (cytosol)
   Genes: EGBHEG_21690
   KEGG R00962; MetaNetX MNXR100885

5. dATP:cytidine 5'-phosphotransferase, EC 2.7.1.48
   Cytidine + dATP → H+ + CMP + dADP  (cytosol)
   Genes: EGBHEG_21690
   KEGG R01548; MetaNetX MNXR97172

6. Cytidine aminohydrolase, EC 3.5.4.5, 3.5.4.14
   H2O + H+ + Cytidine → NH3 + Uridine  (cytosol)
   KEGG R01878; MetaNetX MNXR97039

7. ATP:uridine 5'-phosphotransferase, EC 2.7.1.48
   ATP + Uridine → H+ + ADP + UMP  (cytosol)
   Genes: EGBHEG_21690
   KEGG R00964; MetaNetX MNXR105162

8. UTP:uridine 5'-phosphotransferase, EC 2.7.1.48
   UTP + Uridine → H+ + UDP + UMP  (cytosol)
   Genes: EGBHEG_21690
   KEGG R00967; MetaNetX MNXR105177

9. GTP:uridine 5'-phosphotransferase, EC 2.7.1.48
   GTP + Uridine → H+ + UMP + GDP  (cytosol)
   Genes: EGBHEG_21690
   KEGG R00968; MetaNetX MNXR105163

10. ITP:uridine 5'-phosphotransferase, EC 2.7.1.48
   ITP + Uridine → H+ + UMP + IDP  (cytosol)
   Genes: EGBHEG_21690
   KEGG R00970; MetaNetX MNXR105164

11. dATP:uridine 5'-phosphotransferase, EC 2.7.1.48
   Uridine + dATP → H+ + UMP + dADP  (cytosol)
   Genes: EGBHEG_21690
   KEGG R01549; MetaNetX MNXR97177

12. dGTP:uridine 5'-phosphotransferase, EC 2.7.1.48
   Uridine + dGTP → H+ + UMP + dGDP  (cytosol)
   Genes: EGBHEG_21690
   KEGG R01880; MetaNetX MNXR97351

13. dTTP:uridine 5'-phosphotransferase, EC 2.7.1.48
   Uridine + TTP → H+ + UMP + dTDP  (cytosol)
   Genes: EGBHEG_21690
   KEGG R02097; MetaNetX MNXR97811

14. dCTP:uridine 5'-phosphotransferase, EC 2.7.1.48
   Uridine + dCTP → H+ + UMP + dCDP  (cytosol)
   Genes: EGBHEG_21690
   KEGG R02327; MetaNetX MNXR97206

15. dUTP:uridine 5'-phosphotransferase, EC 2.7.1.48
   Uridine + dUTP → H+ + UMP + dUDP  (cytosol)
   Genes: EGBHEG_21690
   KEGG R02332; MetaNetX MNXR97823

16. dGTP:cytidine 5'-phosphotransferase, EC 2.7.1.48
   Cytidine + dGTP → H+ + CMP + dGDP  (cytosol)
   Genes: EGBHEG_21690
   KEGG R02091; MetaNetX MNXR97326

17. dTTP:cytidine 5'-phosphotransferase, EC 2.7.1.48
   Cytidine + TTP → H+ + CMP + dTDP  (cytosol)
   Genes: EGBHEG_21690
   KEGG R02096; MetaNetX MNXR97808

18. dCTP:cytidine 5'-phosphotransferase, EC 2.7.1.48
   Cytidine + dCTP → H+ + CMP + dCDP  (cytosol)
   Genes: EGBHEG_21690
   KEGG R02371; MetaNetX MNXR97200

19. dUTP:cytidine 5'-phosphotransferase, EC 2.7.1.48
   Cytidine + dUTP → H+ + CMP + dUDP  (cytosol)
   Genes: EGBHEG_21690
   KEGG R02372; MetaNetX MNXR97821

20. Deoxycytidine aminohydrolase, EC 3.5.4.5, 3.5.4.14
   H2O + H+ + Deoxycytidine → NH3 + Deoxyuridine  (cytosol)
   KEGG R02485; MetaNetX MNXR97207

21. 5'-deoxy-5-fluorocytidine aminohydrolase, EC 3.5.4.5, 3.5.4.14
   H2O + H+ + 5'-Deoxy-5-fluorocytidine → NH3 + Doxifluridine  (cytosol)
   KEGG R08221; MetaNetX MNXR111785

22. ATP:5-fluorouridine 5'-phosphotransferase, EC 2.7.1.48
   ATP + 5-Fluorouridine → ADP + 5-Fluorouridine monophosphate  (cytosol)
   Genes: EGBHEG_21690
   KEGG R08232; MetaNetX MNXR111792

Subsystem: pyrimidine ribonucleosides salvage I